AGORA 1.03 Laribacter hongkongensis HLHK9: Valine, leucine, and isoleucine metabolism
Organism: Laribacter hongkongensis HLHK9
40 reactions and 27 genes.

1. (S)-2-methylbutanoyl-CoA:enzyme N6-(dihydrolipoyl)lysine S-(2-methylbutanoyl)transferase
   2-methylbutanoyl-CoA(4-) + dihydrolipoamide ⇌ S-(2-Methylbutanoyl)-dihydrolipoamide + CoA  (cytosol)
   Genes: 557598.5.peg.2129

2. 3-methylbutanoyl-CoA:enzyme N6-(dihydrolipoyl)lysine
   dihydrolipoamide + Isovaleryl-CoA ⇌ S-(2-Methylbutanoyl)-dihydrolipoamide + CoA  (cytosol)
   Genes: 557598.5.peg.2129

3. LPAMMBT2
   2-Methyl-1-hydroxybutyl-TPP + lipoamide ⇌ S-(2-Methylbutanoyl)-dihydrolipoamide + Thiamine diphosphate  (cytosol)
   Genes: 557598.5.peg.2131 and 557598.5.peg.2130

4. Branched-chain alpha-keto acid dehydrogenase, E1 component, beta subunit (EC 1.2.4.4)
   3-methyl-2-oxobutanoate + H+ + Thiamine diphosphate → 2-Methyl-1-hydroxypropyl-TPP + CO2  (cytosol)
   Genes: 557598.5.peg.2131 and 557598.5.peg.2130

5. LPAMMPT
   2-Methyl-1-hydroxypropyl-TPP + lipoamide ⇌ S-(2-Methylpropanoyl)-dihydrolipoamide + Thiamine diphosphate  (cytosol)
   Genes: 557598.5.peg.2131 and 557598.5.peg.2130

6. 2-methylpropanoyl-coa[c]:enzyme N6-(dihydrolipoyl)lysine
   dihydrolipoamide + isobutyryl-CoA(4-) ⇌ S-(2-Methylpropanoyl)-dihydrolipoamide + CoA  (cytosol)
   Genes: 557598.5.peg.2129

7. 3 methyl 2 oxopentanoate decarboxylase
   3-methyl-2-oxopentanoate + H+ + Thiamine diphosphate → 2-Methyl-1-hydroxybutyl-TPP + CO2  (cytosol)
   Genes: 557598.5.peg.2131 and 557598.5.peg.2130

8. 4-methyl-2-oxopentanoate decarboxylase
   4-methyl-2-oxopentanoate + H+ + Thiamine diphosphate → 3-Methyl-1-hydroxybutyl-TPP + CO2  (cytosol)
   Genes: 557598.5.peg.2131 and 557598.5.peg.2130

9. LPAMMBT
   3-Methyl-1-hydroxybutyl-TPP + lipoamide ⇌ S-(3-Methylbutanoyl)-dihydrolipoamide + Thiamine diphosphate  (cytosol)
   Genes: 557598.5.peg.2131 and 557598.5.peg.2130

10. (S)-2-Aceto-2-hydroxybutanoate pyruvate-lyase (carboxylating)
   2-Oxobutanoate + Hydroxy ethyl Thiamin diphosphate ⇌ (S)-2-Aceto-2-hydroxybutanoate + Thiamine diphosphate  (cytosol)
   Genes: 557598.5.peg.156 and 557598.5.peg.157

11. (S)-2-Aceto-2-hydroxybutanoate isomerase
   (S)-2-Aceto-2-hydroxybutanoate ⇌ (R)-3-Hydroxy-3-methyl-2-oxopentanoate  (cytosol)
   Genes: 557598.5.peg.158

12. (R)-2,3-Dihydroxy-3-methylpentanoate:NADP+ oxidoreductase
   (R)-2,3-Dihydroxy-3-methylpentanoate + NADP+ ⇌ (R)-3-Hydroxy-3-methyl-2-oxopentanoate + H+ + NADPH  (cytosol)
   Genes: 557598.5.peg.158

13. ketol-acid reductoisomerase (2-Acetolactate), EC 1.1.1.86
   (S)-2-Aceto-2-hydroxybutanoate + H+ + NADPH ⇌ (R)-2,3-Dihydroxy-3-methylpentanoate + NADP+  (cytosol)
   Genes: 557598.5.peg.158

14. Dihydroxy-acid dehydratase (2,3-dihydroxy-3-methylpentanoate), EC 4.2.1.9
   (R)-2,3-Dihydroxy-3-methylpentanoate → 3-methyl-2-oxopentanoate + H2O  (cytosol)
   Genes: 557598.5.peg.2105

15. Isoleucine Transaminase, EC 2.6.1.42
   2-Oxoglutarate + L-isoleucine ⇌ 3-methyl-2-oxopentanoate + L-glutamate(1-)  (cytosol)
   Genes: 557598.5.peg.2012

16. Leucine Transaminase, EC 2.6.1.42, 2.6.1.6, 2.6.1.67
   2-Oxoglutarate + L-leucine ⇌ 4-methyl-2-oxopentanoate + L-glutamate(1-)  (cytosol)
   Genes: 557598.3.peg.1961

17. Valine Transaminase, EC 2.6.1.42, 2.6.1.6
   2-Oxoglutarate + L-valine ⇌ 3-methyl-2-oxobutanoate + L-glutamate(1-)  (cytosol)
   Genes: 557598.5.peg.2012

18. 3-methyl-2-oxobutanoate synthase
   3-Carboxy-3-hydroxy-4-methylpentanoate + CoA + H+ ⇌ 3-methyl-2-oxobutanoate + Acetyl-CoA + H2O  (cytosol)
   Genes: 557598.5.peg.128

19. pyruvatethiamin diphosphate acetaldehydetransferase
   H+ + pyruvate + Thiamine diphosphate → CO2 + Hydroxy ethyl Thiamin diphosphate  (cytosol)
   Genes: 557598.5.peg.156 and 557598.5.peg.157

20. 2-Acetolactate pyruvate-lyase (carboxylating), EC 2.2.1.6
   (S)-2-Acetolactate + Thiamine diphosphate ⇌ Hydroxy ethyl Thiamin diphosphate + pyruvate  (cytosol)
   Genes: 557598.5.peg.156 and 557598.5.peg.157

21. Lipoamide synthase
   S-Acetyldihydrolipoamide + Thiamine diphosphate → Hydroxy ethyl Thiamin diphosphate + lipoamide  (cytosol)
   Genes: 557598.5.peg.133

22. (S)-2-methylbutanoyl-coa[c]:acceptor 2,3-oxidoreductase
   2-methylbutanoyl-CoA(4-) + FAD ⇌ 2-methylcrotonoyl-CoA(4-) + FADH2  (cytosol)
   Genes: 557598.5.peg.215

23. 3-hydroxyisobutyryl-CoA hydrolase, EC 3.1.2.4
   (S)-3-Hydroxyisobutyryl-CoA + H2O → 3-hydroxy-2-methylpropanoate + CoA + H+  (cytosol)
   Genes: 557598.5.peg.217

24. 3 hydroxyisobutyrate dehydrogenase
   3-hydroxy-2-methylpropanoate + NAD+ → 2-methyl-3-oxopropanoate + H+ + NADH  (cytosol)
   Genes: 557598.5.peg.218 or (557598.5.peg.1512 or 557598.5.peg.949)

25. methylmalonate-semialdehyde dehydrogenase, EC 1.2.1.27
   2-methyl-3-oxopropanoate + CoA + NAD+ → CO2 + NADH + Propanoyl-CoA  (cytosol)
   Genes: 557598.5.peg.214

26. (S)-2-methylbutanoyl-CoA:oxygen 2,3-oxidoreductase, EC 1.3.99.2
   2 2-methylbutanoyl-CoA(4-) + O2 → 2 2-methylcrotonoyl-CoA(4-) + 2 H2O  (cytosol)
   Genes: 557598.5.peg.952

27. 3-Methylbutanoyl-CoA:(acceptor) 2,3-oxidoreductase
   FAD + Isovaleryl-CoA ⇌ 3-methylbut-2-enoyl-CoA(4-) + FADH2  (cytosol)
   Genes: 557598.5.peg.1922

28. Methylcrotonyl-CoA carboxylase
   3-methylbut-2-enoyl-CoA(4-) + ATP + Bicarbonate ⇌ trans-3-methylglutaconyl-CoA(5-) + ADP + H+ + phosphate  (cytosol)
   Genes: 557598.5.peg.1924 or (557598.5.peg.1923)

29. (S)-3-Hydroxy-3-methylglutaryl-CoA hydro-lyase
   Hydroxymethylglutaryl-CoA ⇌ trans-3-methylglutaconyl-CoA(5-) + H2O  (cytosol)
   Genes: 557598.5.peg.763

30. acyl-CoA dehydrogenase (Isobutiryl-CoA), EC 1.3.99.2
   2 isobutyryl-CoA(4-) + O2 → 2 2-Methylprop-2-enoyl-CoA + 2 H2O  (cytosol)
   Genes: 557598.5.peg.952

31. 2-Methylpropanoyl-coa[c]:(acceptor) 2,3-oxidoreductase
   FAD + isobutyryl-CoA(4-) ⇌ 2-Methylprop-2-enoyl-CoA + FADH2  (cytosol)
   Genes: 557598.5.peg.215

32. dihydroxy-acid dehydratase (2,3-dihydroxy-3-methylbutanoate), EC 4.2.1.9
   (R)-2,3-Dihydroxy-3-methylbutanoate → 3-methyl-2-oxobutanoate + H2O  (cytosol)
   Genes: 557598.5.peg.2105

33. 3-isopropylmalate dehydrogenase (EC 1.1.1.85)
   3-Carboxy-2-hydroxy-4-methylpentanoate + NAD+ ⇌ 3-Carboxy-4-methyl-2-oxopentanoate + H+ + NADH  (cytosol)
   Genes: 557598.5.peg.1183

34. 3-isopropylmalate dehydratase, EC 4.2.1.33
   3-Carboxy-2-hydroxy-4-methylpentanoate ⇌ 2-Isopropylmaleate + H2O  (cytosol)
   Genes: 557598.5.peg.683 and 557598.5.peg.685

35. 2-isopropylmalate hydratase, EC 4.2.1.33
   2-Isopropylmaleate + H2O ⇌ 3-Carboxy-3-hydroxy-4-methylpentanoate  (cytosol)
   Genes: 557598.5.peg.683 and 557598.5.peg.685

36. ketol-acid reductoisomerase (2,3-dihydroxy-3-methylbutanoate), EC 1.1.1.383, 1.1.1.86
   (R)-2,3-Dihydroxy-3-methylbutanoate + NADP+ ⇌ (S)-2-Acetolactate + H+ + NADPH  (cytosol)
   Genes: 557598.5.peg.158

37. (S)-2-Acetolactate isomerase
   (S)-2-Acetolactate ⇌ 2-Oxo-3-hydroxyisovalerate  (cytosol)
   Genes: 557598.5.peg.158

38. ketol-acid reductoisomerase (2,3-dihydroxy-3-methylbutanoate)
   (R)-2,3-Dihydroxy-3-methylbutanoate + NADP+ ⇌ 2-Oxo-3-hydroxyisovalerate + H+ + NADPH  (cytosol)
   Genes: 557598.5.peg.158

39. 2-Methylacetyl-CoA thiolase, EC 2.3.1.16, 2.3.1.9
   2-methylacetoacetyl-CoA(4-) + CoA → Acetyl-CoA + Propanoyl-CoA  (cytosol)
   Genes: 557598.5.peg.1513 or 557598.5.peg.1068

40. methylmalonate-semialdehyde dehydrogenase (malonic semialdehyde), EC 1.2.1, 1.2.1.18, 1.2.1.27
   CoA + 3-oxopropanoate + NAD+ → Acetyl-CoA + CO2 + NADH  (cytosol)
   Genes: 557598.5.peg.214

Genes: 557598.5.peg.158, 557598.5.peg.2129, 557598.5.peg.215, 557598.5.peg.217, 557598.5.peg.2131, 557598.5.peg.2130, 557598.5.peg.128, 557598.5.peg.156, 557598.5.peg.157, 557598.5.peg.952, 557598.5.peg.1922, 557598.5.peg.2105, 557598.5.peg.218, 557598.5.peg.1512, 557598.5.peg.949, 557598.5.peg.2012, 557598.5.peg.1183, 557598.5.peg.683, 557598.5.peg.685, 557598.3.peg.1961, 557598.5.peg.133, 557598.5.peg.1513, 557598.5.peg.1068, 557598.5.peg.1924, 557598.5.peg.1923, 557598.5.peg.763, 557598.5.peg.214